AGORA2 Escherichia coli P0305260 9: Glutathione metabolism
Organism: Escherichia coli P0305260 9
8 reactions and 13 genes.

- L-3-Cyanoalanine + L-glutamate + H+ ⇌ gamma-Glutamyl-beta-cyanoalanine + H2O in the cytosol. (5-Glutamyl)-peptide:amino-acid 5-glutamyltransferase (EC 2.3.2.2), encoded by ECP03052609_RS18440.
- L-3-Cyanoalanine + L-glutamate + 2 H+ → gamma-Glutamyl-3-aminopropiononitrile + CO2 + H2O in the cytosol. (5-Glutamyl)-peptide:amino-acid 5-glutamyltransferase (EC 2.3.2.2), encoded by ECP03052609_RS18440.
- L-cysteinylglycine + H2O → L-cysteine + Glycine in the cytosol. Alanyl Aminopeptidase (Cys-Gly) (EC 3.4.11.1, 3.4.11.2, 3.4.11.23, 3.4.13.-, 3.4.13.18), encoded by ECP03052609_RS00790 or ECP03052609_RS23015 or ECP03052609_RS13030 or ECP03052609_RS05525 or ECP03052609_RS01480 or ECP03052609_RS04965 or ECP03052609_RS13740 or (ECP03052609_RS04965 or ECP03052609_RS23505).
- ATP + L-cysteine + L-glutamate → ADP + gamma-L-Glutamyl-L-cysteine + H+ + phosphate in the cytosol. Gamma-Glutamylcysteine Synthetase (EC 6.3.2.2), encoded by ECP03052609_RS14435.
- ATP + gamma-L-Glutamyl-L-cysteine + Glycine → ADP + Reduced glutathione + H+ + phosphate in the cytosol. Glutathione Synthetase (EC 6.3.2.3), encoded by ECP03052609_RS15860.
- 2 Reduced glutathione + Hydrogen peroxide → Oxidized glutathione + 2 H2O in the cytosol. Glutathione Peroxidase (EC 1.11.1.9), encoded by ECP03052609_RS09585.
- 2 Reduced glutathione + NADP+ ⇌ Oxidized glutathione + H+ + NADPH in the cytosol. glutathione disulfide reductase (EC 1.8.1.7), encoded by ECP03052609_RS18715.
- L-cysteinylglycine + L-glutamate → Reduced glutathione + H2O in the cytosol. Gamma-glutamyltransferase (EC 2.3.2.2), encoded by ECP03052609_RS18440.

Genes: ECP03052609_RS18440, ECP03052609_RS00790, ECP03052609_RS23015, ECP03052609_RS13030, ECP03052609_RS05525, ECP03052609_RS01480, ECP03052609_RS04965, ECP03052609_RS13740, ECP03052609_RS23505, ECP03052609_RS14435, ECP03052609_RS09585, ECP03052609_RS18715, ECP03052609_RS15860